bin_066 (David-Lee86/min-com-choc): D-galactonate degradation
Organism: an organism or community that the file does not name
3 reactions and 1 gene.

- D-galactonate → H2O + 2-dehydro-3-deoxy-D-galactonate in the cytosol. D-Galactonate hydro-lyase, encoded by bin_066_contig20_15791_16972_-.
- 2-dehydro-3-deoxy-D-galactonate + ATP → H+ + 2-dehydro-3-deoxy-D-galactonate 6-phosphate + ADP in the cytosol. ATP:2-dehydro-3-deoxy-galactonokinase, no gene assigned.
- 2-dehydro-3-deoxy-D-galactonate 6-phosphate → D-glyceraldehyde 3-phosphate + pyruvate in the cytosol. 2-Dehydro-3-deoxy-D-galactonate-6-phosphate, no gene assigned.